One subsystem of AGORA2 Streptococcus agalactiae FSL S3 005, a genome-scale metabolic model of Streptococcus agalactiae FSL S3 005, version 2.01: 11 reactions and 11 genes.

reaction | equation | compartment | EC | gene rule | PMID
adenylsuccinate lyase | N6-(1,2-Dicarboxyethyl)-AMP <-> AMP + Fumarate | cytosol | 4.3.2.2 | (SAG0046_RS114040 or WP_000572889.1) or (SAG0046_RS114040 or WP_000572889.1) | -
adenylosuccinate lyase | (S)-2-[5-Amino-1-(5-phospho-D-ribosyl)imidazole-4-carboxamido]succinate <-> 5-Amino-1-(5-Phospho-D-ribosyl)imidazole-4-carboxamide + Fumarate | cytosol | 4.3.2.2 | (SAG0046_RS114040 or WP_000572889.1) or (WP_000572889.1 or SAG0046_RS114040) | -
Phosphoribosylaminoimidazolecarboxamide Formyltransferase | 10-Formyltetrahydrofolate + 5-Amino-1-(5-Phospho-D-ribosyl)imidazole-4-carboxamide <-> 5-Formamido-1-(5-phospho-D-ribosyl)imidazole-4-carboxamide + 5,6,7,8-Tetrahydrofolate | cytosol | 2.1.2.3 | 1154804.3.1524_12.peg | -
IMP Cyclohydrolase | H2O + IMP <-> 5-Formamido-1-(5-phospho-D-ribosyl)imidazole-4-carboxamide | cytosol | 2.1.2.3, 3.5.4.10 | 1154804.3.1524_12.peg | -
Glutamine Phosphoribosyldiphosphate Amidotransferase | L-glutamine + H2O + 5-Phospho-alpha-D-ribose 1-diphosphate -> L-glutamate + Diphosphate + 5-Phospho-beta-D-ribosylamine | cytosol | 2.4.2.14 | 1154804.3.1528.peg | -
phosphoribosylglycinamide synthetase | ATP + Glycine + 5-Phospho-beta-D-ribosylamine -> ADP + N1-(5-Phospho-D-ribosyl)glycinamide + H+ + phosphate | cytosol | 6.3.4.13 | 1154804.3.1511.peg | -
phosphoribosylglycinamide formyltransferase, irreversible | 10-Formyltetrahydrofolate + N1-(5-Phospho-D-ribosyl)glycinamide -> N2-Formyl-N1-(5-phospho-D-ribosyl)glycinamide + H+ + 5,6,7,8-Tetrahydrofolate | cytosol | 2.1.2.2 | 1154804.3.1526_3.peg | -
Phosphoribosylformylglycinamidine Synthase | ATP + N2-Formyl-N1-(5-phospho-D-ribosyl)glycinamide + L-glutamine + H2O -> ADP + 2-(Formamido)-N1-(5-phospho-D-ribosyl)acetamidine + L-glutamate + H+ + phosphate | cytosol | 6.3.5.3 | 1154804.3.1530_5_6.peg or 1154804.3.1530_5_6.peg | -
phosphoribosylaminoimidazole synthase | ATP + 2-(Formamido)-N1-(5-phospho-D-ribosyl)acetamidine -> ADP + 5-amino-1-(5-phospho-D-ribosyl)imidazole + 2 H+ + phosphate | cytosol | 6.3.3.1 | 1154804.3.1527_8.peg | -
Phosphoribosylaminoimidazole carboxylase | 5-amino-1-(5-phospho-D-ribosyl)imidazole + ATP + Bicarbonate -> 5-amino-1-(5-phospho-D-ribosyl)imidazole-4-carboxylate + ADP + H+ + phosphate | cytosol | 4.1.1.21 | 1154804.3.1509_9.peg or 1154804.3.1510_22.peg | -
phosphoribosylaminoimidazolesuccinocarboxamide synthase | 5-amino-1-(5-phospho-D-ribosyl)imidazole-4-carboxylate + L-aspartate + ATP -> (S)-2-[5-Amino-1-(5-phospho-D-ribosyl)imidazole-4-carboxamido]succinate + ADP + H+ + phosphate | cytosol | 6.3.2.6 | 1154804.3.1532_10.peg | -

Subsystem: Purine synthesis